GCF_964251365.1 (pascalaldo/bigg_models_data): Exchange and demand reactions
Organism: an organism or community that the file does not name
3 reactions.

Boundary reactions, extracellular space, both ways: Propanoyl phosphate.

Boundary reactions, cytosol, leaves the system: 4-Hydroxy-benzyl alcohol; Siroheme.